Propanoate metabolism in an organism or community that the file does not name
Subsystem of Eubacterium_rectale_M104_1_fna_assembly_RAST_fbamodel_SEED_model (hzauzqy/Exogenous-Nutrients), a genome-scale metabolic model of an organism or community that the file does not name. It holds 7 reactions and 11 genes.
The model file names no subsystems; reactions are grouped by the subsystem or pathway that their identifiers have in BiGG, VMH, KEGG or MetaCyc, so a group may be only a fragment of its pathway.

reaction | equation | compartment | EC | gene rule | PMID
rxn04794_c0: propanoyl CoA formate C propanoyltransferase | CoA + 2-Oxobutyrate ⇌ Formate + Propionyl-CoA | cytosol_0 | 2.3.1.-, 2.3.1.54 | COBRAProtein46 [Eubacterium_rectale_M104_1.fna_assembly.RAST.CDS.2564] | -
rxn00670_c0: propanoyl CoA phosphate propanoyltransferase | Phosphate + Propionyl-CoA ⇌ CoA + Propionyl phosphate | cytosol_0 | 2.3.1.-, 2.3.1.222, 2.3.1.8 | COBRAProtein49 [Eubacterium_rectale_M104_1.fna_assembly.RAST.CDS.1692] | -
rxn00748_c0: glycerone phosphate phosphate lyase methylglyoxal forming | Glycerone-phosphate → Phosphate + 2-Oxopropanal | cytosol_0 | 4.2.3.3 | COBRAProtein48 [Eubacterium_rectale_M104_1.fna_assembly.RAST.CDS.2825] | -
rxn01832_c0: aldose reductase (methylglyoxal) | H+ + NADPH + 2-Oxopropanal ⇌ NADP + Acetol | cytosol_0 | 1.1.1.- | COBRAProtein52 [Eubacterium_rectale_M104_1.fna_assembly.RAST.CDS.1287] | -
rxn00672_c0: S methylmalonyl CoA carboxy lyase propanoyl CoA forming | H+ + D-methylmalonyl-CoA → CO2 + Propionyl-CoA | cytosol_0 | 4.1.1.41, 4.1.1.94, 7.2.4.3 | COBRAProtein45 [Eubacterium_rectale_M104_1.fna_assembly.RAST.CDS.2776] or COBRAProtein261 [Eubacterium_rectale_M104_1.fna_assembly.RAST.CDS.2779] or COBRAProtein44 [Eubacterium_rectale_M104_1.fna_assembly.RAST.CDS.2775] | -
rxn01615_c0: Propane-1,2-diol:NAD+ oxidoreductase | NAD + 1,2-Propanediol ⇌ H+ + NADH + L-Lactaldehyde | cytosol_0 | 1.1.1.77 | COBRAProtein563 [Eubacterium_rectale_M104_1.fna_assembly.RAST.CDS.2095] | -
rxn01710_c0: Propane-1,3-diol:NAD+ 1-oxidoreductase | H+ + NADH + Propanal ⇌ NAD + Optal | cytosol_0 | 1.1.1.1, 1.1.1.202 | COBRAProtein15 [Eubacterium_rectale_M104_1.fna_assembly.RAST.CDS.1945] or COBRAProtein14 [Eubacterium_rectale_M104_1.fna_assembly.RAST.CDS.1784] or COBRAProtein16 [Eubacterium_rectale_M104_1.fna_assembly.RAST.CDS.272] | -

Genes: COBRAProtein46, COBRAProtein48, COBRAProtein49, COBRAProtein45, COBRAProtein261, COBRAProtein44, COBRAProtein563, COBRAProtein52, COBRAProtein15, COBRAProtein14, COBRAProtein16